One subsystem of C_symbiosum (DriesClose/Validation-PaRMMoSaHN), a genome-scale metabolic model of an organism or community that the file does not name: 7 reactions and 5 genes.

1. L-Aspartate:2-oxoglutarate aminotransferase, EC 2.6.1.1
   2-Oxoglutarate + L-Aspartate <=> L-Glutamate + Oxaloacetate  (cytosol)
   Genes: NOEMGP_12130 or NOEMGP_17970 or NOEMGP_22015

2. L-Phenylalanine:2-oxoglutarate aminotransferase, EC 2.6.1.1, 2.6.1.57, 2.6.1.27
   2-Oxoglutarate + L-Phenylalanine <=> L-Glutamate + Phenylpyruvate  (cytosol)
   Genes: NOEMGP_12130 or NOEMGP_17970 or NOEMGP_18415 or NOEMGP_22015

3. L-Tyrosine:2-oxoglutarate aminotransferase, EC 2.6.1.1
   2-Oxoglutarate + L-Tyrosine <=> L-Glutamate + p-hydroxyphenylpyruvate  (cytosol)
   Genes: NOEMGP_12130 or NOEMGP_17970 or NOEMGP_18415 or NOEMGP_22015

4. L-Cysteine:2-oxoglutarate aminotransferase, EC 2.6.1.1
   2-Oxoglutarate + L-Cysteine <=> L-Glutamate + Mercaptopyruvate  (cytosol)
   Genes: NOEMGP_12130 or NOEMGP_17970 or NOEMGP_22015

5. L-Cysteate:2-oxoglutarate aminotransferase, EC 2.6.1.1
   2-Oxoglutarate + L-Cysteate <=> L-Glutamate + 3-Sulfopyruvate  (cytosol)
   Genes: NOEMGP_12130 or NOEMGP_17970 or NOEMGP_22015

6. 3-Sulfino-L-alanine:2-oxoglutarate aminotransferase, EC 2.6.1.1
   2-Oxoglutarate + 3-Sulfinoalanine <=> L-Glutamate + 3-Sulfinopyruvate  (cytosol)
   Genes: NOEMGP_12130 or NOEMGP_17970 or NOEMGP_22015

7. L-erythro-4-Hydroxyglutamate:2-oxoglutarate aminotransferase, EC 2.6.1.1
   2-Oxoglutarate + (2S,4R)-2-amino-4-hydroxypentanedioate <=> L-Glutamate + (2R)-2-hydroxy-4-oxopentanedioate  (cytosol)
   Genes: NOEMGP_10650 or NOEMGP_12130 or NOEMGP_17970 or NOEMGP_22015

Genes: NOEMGP_12130, NOEMGP_17970, NOEMGP_22015, NOEMGP_18415, NOEMGP_10650

Subsystem: L-aspartate degradation I